One subsystem of Roseibacterium-elongatum (paromita98/RECONSTRUCTION-OF-GENOME-SCALE-METABOLIC-MODEL), a genome-scale metabolic model of Roseicyclus elongatus: 12 reactions and 5 genes.

1. sucrose glucohydrolase, EC 3.2.1.20
   H2O + Sucrose → D-Glucose + D-Fructose  (cytosol)
   Genes: NZ_CP004372_1_2685400_2683952 or NZ_CP004372_1_2879060_2880931 or NZ_CP004372_1_2940575_2938971

2. ATP:D-glucose 6-phosphotransferase, EC 2.7.1.1, 2.7.1.2
   D-Glucose + ATP → H+ + ADP + D-glucose-6-phosphate  (cytosol)

3. D-glucose-6-phosphate aldose-ketose-isomerase, EC 5.3.1.9
   D-glucose-6-phosphate ⇌ D-fructose-6-phosphate  (cytosol)
   Genes: NZ_CP004372_1_2918355_2916823

4. beta-D-Glucose 6-phosphate ketol-isomerase, EC 5.3.1.9
   beta-D-Glucose 6-phosphate ⇌ D-fructose-6-phosphate  (cytosol)
   Genes: NZ_CP004372_1_2918355_2916823

5. alpha-D-Glucose 6-phosphate ketol-isomerase, EC 5.3.1.9
   D-glucose-6-phosphate ⇌ beta-D-Glucose 6-phosphate  (cytosol)
   Genes: NZ_CP004372_1_2918355_2916823

6. ATP:D-fructose 6-phosphotransferase, EC 2.7.1.4
   ATP + D-Fructose → H+ + ADP + D-fructose-6-phosphate  (cytosol)
   Genes: NZ_CP004372_1_3202741_3203577

7. ATP:D-fructose 6-phosphotransferase, EC 2.7.1.4
   ATP + D-Fructose → H+ + ADP + 6-O-phosphonato-beta-D-fructofuranose  (cytosol)
   Genes: NZ_CP004372_1_3202741_3203577

8. alpha-D-Glucose 6-phosphate ketol-isomerase, EC 5.3.1.9
   6-O-phosphonato-alpha-D-glucopyranose ⇌ 6-O-phosphonato-beta-D-fructofuranose  (cytosol)
   Genes: NZ_CP004372_1_2918355_2916823

9. ATP:beta-D-glucose 6-phosphotransferase, EC 2.7.1.1, 2.7.1.2
   beta-D-Glucose + ATP → H+ + ADP + beta-D-Glucose 6-phosphate  (cytosol)

10. sucrose alpha-glucohydrolase, EC 3.2.1.26, 3.2.1.48
   H2O + Sucrose → ALPHA-D-GLUCOSE + FRUCTOSE  (cytosol)
   Genes: NZ_CP004372_1_2879060_2880931

11. ATP:alpha-D-glucose 6-phosphotransferase, EC 2.7.1.1, 2.7.1.2
   ATP + ALPHA-D-GLUCOSE → H+ + ADP + 6-O-phosphonato-alpha-D-glucopyranose  (cytosol)

12. ATP:D-fructose 6-phosphotransferase, EC 2.7.1.4
   ATP + FRUCTOSE → H+ + ADP + 6-O-phosphonato-beta-D-fructofuranose  (cytosol)
   Genes: NZ_CP004372_1_3202741_3203577

Subsystem: sucrose degradation III (sucrose invertase)